Phenylalanine metabolism - Escherichia coli K-12 MDS42
KEGG pathway ecok00360
Organism: Escherichia coli K-12 MDS42 (Prokaryotes > Bacteria > Enterobacteria > Escherichia)
The steps and any description are KEGG's general ones. This genome's genes are matched to them by orthology.
Class: Metabolism > Amino acid metabolism

## Trans-cinnamate degradation, trans-cinnamate => acetyl-CoA (module M00545, complete in this genome)
(1) trans-Cinnamate => cis-3-(3-Carboxyethenyl)-3,5-cyclohexadiene-1,2-diol. trans-Cinnamate + Oxygen + NADH + H+ <=> cis-3-(3-Carboxyethenyl)-3,5-cyclohexadiene-1,2-diol + NAD+ (R06783, EC 1.14.12.19). Catalysed by 3-phenylpropionate/trans-cinnamate dioxygenase ferredoxin reductase component: hcaD (ECMDS42_2086); 3-phenylpropionate/trans-cinnamate dioxygenase subunit alpha: hcaE (ECMDS42_2082); 3-phenylpropionate/trans-cinnamate dioxygenase subunit beta: hcaF (ECMDS42_2083); 3-phenylpropionate/trans-cinnamate dioxygenase ferredoxin component: hcaC (ECMDS42_2084).
(2) cis-3-(3-Carboxyethenyl)-3,5-cyclohexadiene-1,2-diol => trans-2,3-Dihydroxycinnamate. cis-3-(3-Carboxyethenyl)-3,5-cyclohexadiene-1,2-diol + NAD+ <=> trans-2,3-Dihydroxycinnamate + NADH + H+ (R06785, EC 1.3.1.87). Catalysed by 2,3-dihydroxy-2,3-dihydrophenylpropionate dehydrogenase: hcaB (ECMDS42_2085).
(3) From the substrate of step 1: trans-Cinnamate => trans-3-Hydroxycinnamate. Reaction R06781. No gene is listed for this step.
(4) trans-3-Hydroxycinnamate => trans-2,3-Dihydroxycinnamate. trans-3-Hydroxycinnamate + Oxygen + NADH + H+ <=> trans-2,3-Dihydroxycinnamate + H2O + NAD+ (R06787, EC 1.14.13.127). Catalysed by 3-(3-hydroxy-phenyl)propionate hydroxylase: mhpA (ECMDS42_0269).
(5) trans-2,3-Dihydroxycinnamate => 2-Hydroxy-6-ketononatrienedioate. trans-2,3-Dihydroxycinnamate + Oxygen <=> 2-Hydroxy-6-ketononatrienedioate (R06788, EC 1.13.11.16). Catalysed by 2,3-dihydroxyphenylpropionate 1,2-dioxygenase: mhpB (ECMDS42_0270).
(6) 2-Hydroxy-6-ketononatrienedioate => 2-Hydroxy-2,4-pentadienoate. 2-Hydroxy-6-ketononatrienedioate + H2O <=> 2-Hydroxy-2,4-pentadienoate + Fumarate (R06789, EC 3.7.1.14). Catalysed by 2-hydroxy-6-oxonona-2,4-dienedioate hydrolase: mhpC (ECMDS42_0271).
(7) 2-Hydroxy-2,4-pentadienoate => 4-Hydroxy-2-oxopentanoate. 2-Hydroxy-2,4-pentadienoate + H2O <=> 4-Hydroxy-2-oxopentanoate (R02601, EC 4.2.1.80). Catalysed by 2-keto-4-pentenoate hydratase: mhpD (ECMDS42_0272).
(8) 4-Hydroxy-2-oxopentanoate => Acetaldehyde. Acetaldehyde + Pyruvate <=> 4-Hydroxy-2-oxopentanoate (R00750, EC 4.1.3.39). Catalysed by 4-hydroxy 2-oxovalerate aldolase: mhpE (ECMDS42_0274).
(9) Acetaldehyde <=> Acetyl-CoA. Acetaldehyde + CoA + NAD+ <=> Acetyl-CoA + NADH + H+ (R00228, EC 1.2.1.10). Catalysed by acetaldehyde dehydrogenase: mhpF (ECMDS42_0273).

## Further reactions
* 3-(2,3-Dihydroxyphenyl)propanoate => 2-Hydroxy-6-oxonona-2,4-diene-1,9-dioate. 3-(2,3-Dihydroxyphenyl)propanoate + Oxygen <=> 2-Hydroxy-6-oxonona-2,4-diene-1,9-dioate (R04376, EC 1.13.11.16). Catalysed by 2,3-dihydroxyphenylpropionate 1,2-dioxygenase: mhpB.
* 2-Hydroxy-6-oxonona-2,4-diene-1,9-dioate => Succinate + 2-Hydroxy-2,4-pentadienoate. 2-Hydroxy-2,4-pentadienoate + Succinate <=> 2-Hydroxy-6-oxonona-2,4-diene-1,9-dioate + H2O (R02603, EC 3.7.1.14). Catalysed by 2-hydroxy-6-oxonona-2,4-dienedioate hydrolase: mhpC.
* 3-(3-Hydroxyphenyl)propanoic acid => 3-(2,3-Dihydroxyphenyl)propanoate. 3-(3-Hydroxyphenyl)propanoic acid + Oxygen + NADH + H+ <=> 3-(2,3-Dihydroxyphenyl)propanoate + H2O + NAD+ (R06786, EC 1.14.13.127). Catalysed by 3-(3-hydroxy-phenyl)propionate hydroxylase: mhpA.
* Phenylpropanoate => cis-3-(Carboxy-ethyl)-3,5-cyclo-hexadiene-1,2-diol. Phenylpropanoate + Oxygen + NADH + H+ <=> cis-3-(Carboxy-ethyl)-3,5-cyclo-hexadiene-1,2-diol + NAD+ (R06782, EC 1.14.12.19). Catalysed by 3-phenylpropionate/trans-cinnamate dioxygenase ferredoxin reductase component: hcaD; 3-phenylpropionate/trans-cinnamate dioxygenase subunit alpha: hcaE; 3-phenylpropionate/trans-cinnamate dioxygenase subunit beta: hcaF; 3-phenylpropionate/trans-cinnamate dioxygenase ferredoxin component: hcaC.
* cis-3-(Carboxy-ethyl)-3,5-cyclo-hexadiene-1,2-diol => 3-(2,3-Dihydroxyphenyl)propanoate. cis-3-(Carboxy-ethyl)-3,5-cyclo-hexadiene-1,2-diol + NAD+ <=> 3-(2,3-Dihydroxyphenyl)propanoate + NADH + H+ (R06784, EC 1.3.1.87). Catalysed by 2,3-dihydroxy-2,3-dihydrophenylpropionate dehydrogenase: hcaB.
* Phenyllactate <=> Phenylpyruvate. Phenyllactate + NAD+ <=> Phenylpyruvate + NADH + H+ (R01370, EC 1.1.1.237). Catalysed by hydroxycarboxylate dehydrogenase B: ybiC (ECMDS42_0651).
* Phenylpyruvate <=> L-Phenylalanine. L-Phenylalanine + 2-Oxoglutarate <=> Phenylpyruvate + L-Glutamate (R00694, EC 2.6.1.1, 2.6.1.57, 2.6.1.9). Catalysed by aspartate aminotransferase: aspC (ECMDS42_0780); histidinol-phosphate aminotransferase: hisC (ECMDS42_1635); aromatic-amino-acid transaminase: tyrB (ECMDS42_3492).
* D-Phenylalanine => Phenylpyruvate. D-Phenylalanine + H2O + Quinone <=> Phenylpyruvate + Ammonia + Hydroquinone (R01374, EC 1.4.5.1). Catalysed by D-amino-acid dehydrogenase: dadA (ECMDS42_0976).
* L-Phenylalanine => 2-Phenylacetamide. L-Phenylalanine + Oxygen <=> 2-Phenylacetamide + CO2 (R00698, EC 1.11.1.21). Catalysed by catalase-peroxidase: katG (ECMDS42_3380).
* Phenyllactate <=> Phenylpyruvate. Phenyllactate + NADP+ <=> Phenylpyruvate + NADPH + H+ (R01371, EC 1.1.1.237). Catalysed by hydroxycarboxylate dehydrogenase B: ybiC.

## Compounds on the reference map, across all species
Pyruvate; Acetyl-CoA; Succinate; L-Phenylalanine; L-Tyrosine; Acetaldehyde; Succinyl-CoA; Fumarate; Phenylpyruvate; trans-Cinnamate; Benzoyl-CoA; Phenylacetyl-CoA; 2-Hydroxy-2,4-pentadienoate; Phenylacetaldehyde; 4-Hydroxyphenylacetate; 3-(2-Hydroxyphenyl)propanoate; trans-2-Hydroxycinnamate; alpha-Oxo-benzeneacetic acid; 3-Oxoadipyl-CoA; D-Phenylalanine; 2-Phenylacetamide; 2-Hydroxy-3-phenylpropenoate; N-Acetyl-L-phenylalanine; 4-Hydroxy-2-oxopentanoate; 3-(2,3-Dihydroxyphenyl)propanoate; Phenylacetylglutamine; 2-Hydroxy-6-oxonona-2,4-diene-1,9-dioate; Phenethylamine; 3-Hydroxyphenylacetate; Phenylacetylglycine; Phenyllactate; Phenylpropanoate; 2-Hydroxyphenylacetate; Phenylethyl alcohol; 2,6-Dihydroxyphenylacetate; Phenylacetic acid; 3-(3-Hydroxyphenyl)propanoic acid; cis-3-(Carboxy-ethyl)-3,5-cyclo-hexadiene-1,2-diol; trans-3-Hydroxycinnamate; cis-3-(3-Carboxyethenyl)-3,5-cyclohexadiene-1,2-diol; trans-2,3-Dihydroxycinnamate; 2-Hydroxy-6-ketononatrienedioate; 5-Carboxy-2-pentenoyl-CoA; (3S)-3-Hydroxyadipyl-CoA; Phenylglyoxylyl-CoA; 3-Oxo-5,6-dehydrosuberyl-CoA; 3-Oxo-5,6-dehydrosuberyl-CoA semialdehyde; 2-Oxepin-2(3H)-ylideneacetyl-CoA; 2-(1,2-Epoxy-1,2-dihydrophenyl)acetyl-CoA; Polyporic acid

## Modules complete in this genome
* Trans-cinnamate degradation, trans-cinnamate => acetyl-CoA (M00545)

## Related pathways
* Glycolysis / Gluconeogenesis; Citrate cycle (TCA cycle); Tyrosine metabolism; Benzoate degradation; Phenylalanine, tyrosine and tryptophan biosynthesis
